One subsystem of Gut microbiome atlas model msp_1158, a genome-scale metabolic model of Porphyromonas somerae (metagenomic species pangenome msp_1158): 11 reactions.
The model file names no subsystems; reactions are grouped by the subsystem or pathway that their identifiers have in BiGG, VMH, KEGG or MetaCyc, so a group may be only a fragment of its pathway.

- 3 H2O + GTP → PPi + Formate + H+ + 2,5-Diamino-6-(5'-phosphoribosylamino)-4-pyrimidineone in the cytosol. GTP 7,8-8,9-dihydrolase (pyrophosphate-forming) (EC 3.5.4.25), no gene assigned.
- H2O + H+ + 2,5-Diamino-6-(5'-phosphoribosylamino)-4-pyrimidineone → NH3 + 5-Amino-6--5-phosphoribosylaminouracil in the cytosol. 2,5-Diamino-6-hydroxy-4-(5-phosphoribosylamino)-pyrimidine (EC 3.5.4.26), no gene assigned.
- NADPH + H+ + 5-Amino-6--5-phosphoribosylaminouracil → NADP + 5-Amino-6--5-phosphoribitylaminouracil in the cytosol. 5-amino-6-(5-phosphoribitylamino)uracil:NADP+ 1'-oxidoreductase (EC 1.1.1.193), no gene assigned.
- H2O + 5-Amino-6--5-phosphoribitylaminouracil → Phosphate + H+ + 4--1-D-Ribitylamino-5-aminouracil in the cytosol. pyrimidine phosphatase (EC 3.1.3.-), no gene assigned.
- 4--1-D-Ribitylamino-5-aminouracil + 3-4-dihydroxy-2-butanone4-phosphate ⇌ 2 H2O + Phosphate + H+ + 6-7-Dimethyl-8--1-D-ribityllumazine in the cytosol. 6,7-Dimethyl-8-(1-D-ribityl)lumazine:6,7-dimethyl-8-(1-D-ribityl) (EC 2.5.1.9), no gene assigned.
- 2 6-7-Dimethyl-8--1-D-ribityllumazine → Riboflavin + 4--1-D-Ribitylamino-5-aminouracil in the cytosol. 6,7-Dimethyl-8-(1-D-ribityl)lumazine:6,7-dimethyl-8-(1-D-ribityl) (EC 2.5.1.9), no gene assigned.
- ATP + Riboflavin → ADP + FMN in the cytosol. ATP:riboflavin 5'-phosphotransferase (EC 2.7.1.26), no gene assigned.
- AMP + FMN → H2O + FAD in the cytosol. FAD nucleotidohydrolase (EC 3.6.1.9, 3.6.1.18), no gene assigned.
- ATP + FMN → PPi + FAD in the cytosol. ATP:FMN adenylyltransferase (EC 2.7.7.2), no gene assigned.
- H2O + FMN → Phosphate + H+ + Riboflavin in the cytosol. Riboflavin-5-phosphate phosphohydrolase (acid optimum) (EC 3.1.3.2), no gene assigned.
- D-Ribulose5-phosphate → Formate + H+ + 3-4-dihydroxy-2-butanone4-phosphate in the cytosol. 3,4-Dihydroxy-2-butanone 4-phosphate synthase (EC 4.1.99.12), no gene assigned.

Subsystem: Riboflavin metabolism